blankName (saracardoso/Metabolic_Models): Fatty acid biosynthesis (even-chain)
Organism: Homo sapiens
30 reactions and 6 genes.

reaction | equation | compartment | EC | gene rule | PMID
MAR02152 | acetyl-[ACP] + H+ + malonyl-[ACP] => [ACP] + acetoacetyl-[ACP] + CO2 | cytosol | 2.3.1.85, 2.3.1.179 | OXSM or FASN | 11750882, 4452359, 6137188, 7567999, 7834997, 8962082
MAR02153 | acetoacetyl-[ACP] + H+ + NADPH => (R)-3-hydroxybutanoyl-[ACP] + NADP+ | cytosol | 2.3.1.85, 2.3.1.86, 1.1.1.100 | FASN | 11750882, 4452359, 6137188, 7567999, 7834997, 8962082
MAR02154 | (R)-3-hydroxybutanoyl-[ACP] => but-2-enoyl-[ACP] + H2O | cytosol | 2.3.1.85, 4.2.1.59 | FASN | 6137188, 8962082
MAR02155 | but-2-enoyl-[ACP] + H+ + NADPH => butyryl-[ACP] + NADP+ | cytosol | 2.1.3.85, 1.3.1.39 | PECR or MECR or FASN | -
MAR02156 | butyryl-[ACP] + H+ + malonyl-[ACP] => [ACP] + 3-oxohexanoyl-[ACP] + CO2 | cytosol | 2.3.1.85, 2.3.1.41, 2.3.1.179 | OXSM or FASN | 11750882, 4452359, 6137188, 7567999, 7834997, 8962082
MAR02157 | 3-oxohexanoyl-[ACP] + H+ + NADPH => D-3-hydroxyhexanoyl-[ACP] + NADP+ | cytosol | 2.3.1.85, 2.3.1.86, 1.1.1.100 | FASN | 11750882, 4452359, 6137188, 7567999, 7834997, 8962082
MAR02158 | D-3-hydroxyhexanoyl-[ACP] => (2E)-hexenoyl-[ACP] + H2O | cytosol | 2.3.1.85, 4.2.1.59 | FASN | 7567999
MAR02159 | (2E)-hexenoyl-[ACP] + H+ + NADPH => hexanoyl-[ACP] + NADP+ | cytosol | 2.3.1.85, 1.3.1.39 | FASN | 7567999
MAR02160 | H+ + hexanoyl-[ACP] + malonyl-[ACP] => [ACP] + 3-oxooctanoyl-[ACP] + CO2 | cytosol | 2.3.1.85, 2.3.1.41, 2.3.1.179 | OXSM or FASN | 11750882, 4452359, 6137188, 7567999, 7834997, 8962082
MAR02161 | 3-oxooctanoyl-[ACP] + H+ + NADPH => (R)-3-hydroxyoctanoyl-[ACP] + NADP+ | cytosol | 2.3.1.85, 2.3.1.86, 1.1.1.100 | FASN | 11750882, 4452359, 6137188, 7567999, 7834997, 8962082
MAR02162 | (R)-3-hydroxyoctanoyl-[ACP] => (2E)-octenoyl-[ACP] + H2O | cytosol | 2.3.1.85, 4.2.1.59 | FASN | 7567999
MAR02163 | (2E)-octenoyl-[ACP] + H+ + NADPH => NADP+ + octanoyl-[ACP] | cytosol | 2.3.1.85, 1.3.1.39 | FASN | 7567999
MAR02164 | H+ + malonyl-[ACP] + octanoyl-[ACP] => [ACP] + 3-oxodecanoyl-[ACP] + CO2 | cytosol | 2.3.1.85, 2.3.1.41, 2.3.1.179 | OXSM or FASN | 11750882, 4452359, 6137188, 7567999, 7834997, 8962082
MAR02165 | 3-oxodecanoyl-[ACP] + H+ + NADPH => (R)-3-hydroxydecanoyl-[ACP] + NADP+ | cytosol | 2.3.1.85, 2.3.1.86, 1.1.1.100 | FASN | 11750882, 4452359, 6137188, 7567999, 7834997, 8962082
MAR02166 | (R)-3-hydroxydecanoyl-[ACP] => (2E)-decenoyl-[ACP] + H2O | cytosol | 2.3.1.85, 4.2.1.59 | FASN | 7567999
MAR02167 | (2E)-decenoyl-[ACP] + H+ + NADPH => decanoyl-[ACP] + NADP+ | cytosol | 2.3.1.85, 1.3.1.39 | FASN | 7567999
MAR02168 | decanoyl-[ACP] + H+ + malonyl-[ACP] => [ACP] + 3-oxododecanoyl-[ACP] + CO2 | cytosol | 2.3.1.85, 2.3.1.41, 2.3.1.179 | OXSM or FASN | 11750882, 4452359, 6137188, 7567999, 7834997, 8962082
MAR02169 | 3-oxododecanoyl-[ACP] + H+ + NADPH => D-3-hydroxydodecanoyl-[ACP] + NADP+ | cytosol | 2.3.1.85, 2.3.1.86, 1.1.1.100 | FASN | 11750882, 4452359, 6137188, 7567999, 7834997, 8962082
MAR02170 | D-3-hydroxydodecanoyl-[ACP] => (2E)-dodecenoyl-[ACP] + H2O | cytosol | 2.3.1.85, 4.2.1.59 | FASN | 7567999
MAR02171 | (2E)-dodecenoyl-[ACP] + H+ + NADPH => dodecanoyl-[ACP] + NADP+ | cytosol | 2.3.1.85, 1.3.1.39 | FASN | 7567999
MAR02173 | dodecanoyl-[ACP] + H+ + malonyl-[ACP] => [ACP] + 3-oxotetradecanoyl-[ACP] + CO2 | cytosol | 2.3.1.85, 2.3.1.41, 2.3.1.179 | OXSM or FASN | 11750882, 4452359, 6137188, 7567999, 7834997, 8962082
MAR02174 | 3-oxotetradecanoyl-[ACP] + H+ + NADPH => HMA + NADP+ | cytosol | 2.3.1.85, 2.3.1.86, 1.1.1.100 | FASN | 11750882, 4452359, 6137188, 7567999, 7834997, 8962082
MAR02175 | HMA => (2E)-tetradecenoyl-[ACP] + H2O | cytosol | 2.3.1.85, 4.2.1.59 | FASN | 7567999
MAR02176 | (2E)-tetradecenoyl-[ACP] + H+ + NADPH => NADP+ + tetradecanoyl-[ACP] | cytosol | 2.3.1.85, 1.3.1.39 | FASN | 7567999
MAR02178 | H+ + malonyl-[ACP] + tetradecanoyl-[ACP] => [ACP] + 3-oxohexadecanoyl-[ACP] + CO2 | cytosol | 2.3.1.85, 2.3.1.41, 2.3.1.179 | OXSM or FASN | 11750882, 4452359, 6137188, 7567999, 7834997, 8962082
MAR02179 | 3-oxohexadecanoyl-[ACP] + H+ + NADPH => (R)-3-hydroxypalmitoyl-[ACP] + NADP+ | cytosol | 2.3.1.85, 2.3.1.86, 1.1.1.100 | FASN | 11750882, 4452359, 6137188, 7567999, 7834997, 8962082
MAR02180 | (R)-3-hydroxypalmitoyl-[ACP] => (2E)-hexadecenoyl-[ACP] + H2O | cytosol | 2.3.1.85, 4.2.1.59 | FASN | 7567999
MAR02181 | (2E)-hexadecenoyl-[ACP] + H+ + NADPH => hexadecanoyl-[ACP] + NADP+ | cytosol | 2.3.1.85, 1.3.1.39 | FASN | 7567999
MAR04156 | acetyl-CoA + ATP + HCO3- => ADP + H+ + malonyl-CoA + Pi | cytosol | 6.4.1.2 | ACACB or ACACA | 7732023, 16854592, 18455495, 10677481, 16721829, 17126822, 235695, 24055, 6116153, 6116159, 6116163, 6138355, 7732023, 9099716
MAR04295 | acetyl-CoA + ATP + HCO3- => ADP + H+ + malonyl-CoA + Pi | mitochondria | 6.4.1.2 | ACACB | 10677481, 16721829, 17126822, 235695, 24055, 6116153, 6116159, 6116163, 6138355, 7732023, 9099716